C5-Branched dibasic acid metabolism - Bacillus sp. FJAT-18017
KEGG pathway bacf00660
Organism: Bacillus sp. FJAT-18017 (Prokaryotes > Bacteria > Bacilli > Bacillus)
Derived from the reference map by orthology, which does not show that the pathway is active here.
Only part of this genome's gene assignments is listed here.
Class: Metabolism > Carbohydrate metabolism

## Reactions
  Itaconate <=> Itaconyl-CoA. ATP + Itaconate + CoA <=> ADP + Orthophosphate + Itaconyl-CoA (R02404, EC 6.2.1.5). Catalysed by succinyl-CoA synthetase beta subunit: sucC (AM500_15285).
